One subsystem of miBC2022_Anaerocaecibacter_muris_CLA_AA_M11-draft (thh32/MiMiC2), a genome-scale metabolic model of an organism or community that the file does not name: 5 reactions and 1 gene.

reaction | equation | compartment | EC | gene rule | PMID
alpha-D-Glucose 1-phosphate 1,6-phosphomutase | Glucose-1-phosphate ⇌ D-glucose-6-phosphate | cytosol | 5.4.2.2, 2.7.5.1 | NODE_2_length_399085_cov_448.486211_287121_288575 | -
D-Ribose 1,5-phosphomutase | Ribose 1-phosphate ⇌ ribose-5-phosphate | cytosol | 5.4.2.2, 2.7.5.1 | NODE_2_length_399085_cov_448.486211_287121_288575 | -
alpha-D-Hexose 1-phosphate 1,6-phosphomutase | alpha-D-Hexose 1-phosphate ⇌ alpha-D-Hexose 6-phosphate | cytosol | 5.4.2.2, 2.7.5.1 | NODE_2_length_399085_cov_448.486211_287121_288575 | -
alpha-D-glucose 1,6-phosphomutase | Glucose-1-phosphate ⇌ beta-D-Glucose 6-phosphate | cytosol | 5.4.2.2, 2.7.5.1 | NODE_2_length_399085_cov_448.486211_287121_288575 | -
D-Ribose 1,5-phosphomutase | Ribose 1-phosphate ⇌ alpha-D-Ribose 5-phosphate | cytosol | 5.4.2.2, 2.7.5.1 | NODE_2_length_399085_cov_448.486211_287121_288575 | -

Subsystem: trehalose degradation V